One subsystem of 57040.0 (lanl/friendlyNets), a genome-scale metabolic model of Malonomonas rubra: 3 reactions and 2 genes.
The model file names no subsystems; reactions are grouped by the subsystem or pathway that their identifiers have in BiGG, VMH, KEGG or MetaCyc, so a group may be only a fragment of its pathway.

- Sedoheptulose 1,7-bisphosphate <-> D-Erythrose4-phosphate + Glycerone-phosphate in the cytosol. Sedoheptulose 1,7-bisphosphate D-glyceraldehyde-3-phosphate-lyase (EC 4.1.2.-, 4.1.2.13), encoded by SHI82072.1.
- D-fructose-6-phosphate + Glyceraldehyde3-phosphate <-> D-Xylulose5-phosphate + D-Erythrose4-phosphate in the cytosol. D-Fructose 6-phosphate:D-glyceraldehyde-3-phosphate glycolaldehyde transferase (EC 2.2.1.1), encoded by SHJ67879.1.
- 6-O-phosphonato-beta-D-fructofuranose + Phosphate -> H2O + Acetylphosphate + D-Erythrose4-phosphate in the cytosol. D-fructose-6-phosphate D-erythrose-4-phosphate-lyase (adding phosphate, acetyl-phosphate-forming) (EC 4.1.2.22), no gene assigned.

Subsystem: Carbon fixation in photosynthetic organisms